AGORA2 Acinetobacter pittii D499: Fatty acid biosynthesis
Organism: Acinetobacter pittii D499
3 reactions and 9 genes.

1. 3-Hydroxy-OPC4-CoA :NAD+ Oxidoreductase (HOPC4OR)
   3-Hydroxy-OPC4-CoA + NAD+ ⇌ 3-Oxo-OPC4-CoA + H+ + NADH  (cytosol)
   Genes: WP_002119591.1 or KOO_RS0118300 or KOO_RS0112365 or KOO_RS0107685 or KOO_RS0103510 or WP_002114553.1 or WP_002114299.1 or KOO_RS0112660 or WP_019767758.1

2. 3-Hydroxy-OPC6-CoA:NAD+ Oxidoreductase (HOPC6OR)
   3-Hydroxy-OPC6-CoA + NAD+ ⇌ 3-Oxo-OPC6-CoA + H+ + NADH  (cytosol)
   Genes: KOO_RS0107685 or KOO_RS0103510 or WP_002114553.1 or WP_002119591.1 or KOO_RS0118300 or KOO_RS0112365 or KOO_RS0112660 or WP_019767758.1 or WP_002114299.1

3. 3-Hydroxy-OPC8-CoA:NAD+ Oxidoreductase (HOPC8OR)
   3-Hydroxy-OPC8-CoA + NAD+ ⇌ 3-Oxo-OPC8-CoA + H+ + NADH  (cytosol)
   Genes: WP_002119591.1 or KOO_RS0118300 or KOO_RS0112365 or WP_002114553.1 or KOO_RS0107685 or KOO_RS0103510 or WP_002114299.1 or WP_019767758.1 or KOO_RS0112660

Genes: WP_002119591.1, KOO_RS0118300, KOO_RS0112365, KOO_RS0107685, KOO_RS0103510, WP_002114553.1, WP_002114299.1, KOO_RS0112660, WP_019767758.1